Empty model structure (qLSLab/integrate): Purine and Pyrimidine Biosynthesis
Organism: Homo sapiens
17 reactions and 11 genes.
The model file names no subsystems; reactions are grouped by the subsystem or pathway that their identifiers have in BiGG, VMH, KEGG or MetaCyc, so a group may be only a fragment of its pathway.

- 5phosphoribosyl4carboxy5aminoimidazolec + aspartatec + ATPc => SAICARc + ADPc + Hc + Pic in the cytosol. PAICS2 (EC 6.3.2.6), encoded by PAICS.
- SAICARc => AICARc + fumaratec in the cytosol. PAICS3 (EC 4.3.2.2), encoded by ADSL.
- 10formylTHFc + AICARc => FAICARc + THFc in the cytosol. ATIC1 (EC 2.1.2.3), encoded by ATIC.
- FAICARc => H2Oc + IMPc in the cytosol. ATIC2 (EC 2.1.2.3, 3.5.4.10), encoded by ATIC.
- glutaminec + H2Oc + PRPPc => glutamatec + Ppic + 5phosphoribosylaminec in the cytosol. PPAT (EC 2.4.2.14), encoded by PPAT.
- ATPc + glycinec + 5phosphoribosylaminec => ADPc + GARc + Hc + Pic in the cytosol. GART1 (EC 6.3.4.13), encoded by GART.
- 10formylTHFc + GARc => NformylGARc + Hc + THFc in the cytosol. GART2 (EC 2.1.2.2), encoded by GART.
- ATPc + NformylGARc + glutaminec + H2Oc => ADPc + 5phosphoribosylformylglycinamidinec + glutamatec + Hc + Pic in the cytosol. PFAS (EC 6.3.5.3), encoded by PFAS.
- ATPc + 5phosphoribosylformylglycinamidinec => ADPc + AIRc + 2 Hc + Pic in the cytosol. GART3 (EC 6.3.3.1), encoded by GART.
- NcarbamoylLaspartatec + Hc => Sdihydroorotatec + H2Oc in the cytosol. CAD3 (EC 3.5.2.3), encoded by CAD.
- ATPc + glutaminec + H2Oc + xanthosine5Pc => AMPc + glutamatec + Ppic + GMPc + 2 Hc in the cytosol. GMP synthase (EC 6.3.5.2), encoded by GMPS.
- Hc + orotidine5phosphatec => CO2c + UMPc in the cytosol. UMPS2 (EC 4.1.1.23), encoded by UMPS.
- aspartatec + GTPc + IMPc => adenylosuccinatec + GDPc + 2 Hc + Pic in the cytosol. Adenylosuccinate synthase (EC 6.3.4.4), encoded by ADSS2 or ADSS1.
- adenylosuccinatec => AMPc + fumaratec in the cytosol. ADSL (EC 4.3.2.2), encoded by ADSL.
- ATPc + NH3c + xanthosine5Pc => AMPc + GMPc + 2 Hc + Ppic in the cytosol. GMP synthase (EC 6.3.5.2), encoded by GMPS.
- aspartatec + carbamoylphosphatec => NcarbamoylLaspartatec + Hc + Pic in the cytosol. CAD2 (EC 2.1.3.2), encoded by CAD.
- orotatec + PRPPc => orotidine5phosphatec + Ppic in the cytosol. UMPS1 (EC 2.4.2.10), encoded by UMPS.

Genes: PPAT, GART, PFAS, PAICS, ADSL, ATIC, ADSS2, ADSS1, GMPS, CAD, UMPS